trp_ana (SBRG/MetPath): Threonine and Lysine Metabolism
Organism: Escherichia coli str. K-12 substr. MG1655
19 reactions and 20 genes.

- L-Aspartate + ATP <=> 4-Phospho-L-aspartate + ADP in the cytosol. Aspartate kinase (EC 2.7.2.4), encoded by thrA [b0002] or metL [b3940] or lysC [b4024].
- L-Aspartate 4-semialdehyde + NADP+ + Phosphate <=> 4-Phospho-L-aspartate + H+ + NADPH in the cytosol. Aspartate-semialdehyde dehydrogenase (EC 1.2.1.11), encoded by asd [b3433].
- L-Allo-threonine + NADP+ <=> L-2-Amino-3-oxobutanoate + H+ + NADPH in the cytosol. L-allo-threonine dehydrogenase (EC 1.1.1.381), encoded by ydfG [b1539].
- L-2-Amino-3-oxobutanoate + H+ => Aminoacetone + CO2 in the cytosol. L-2-amino-3-oxobutanoate decarboxylation (spontaneous) (EC 1.1.1.381), spontaneous (no gene).
- Aminoacetone + H+ + NADH <=> 1-Aminopropan-2-ol + NAD+ in the cytosol. Aminopropanol dehydrogenase reversible (EC 1.1.1.75, 2.3.1.37), encoded by gldA [b3945].
- L-Homoserine + NADP+ <=> L-Aspartate 4-semialdehyde + H+ + NADPH in the cytosol. Homoserine dehydrogenase (NADPH) (EC 1.1.1.3), encoded by metL [b3940] or thrA [b0002].
- L-Aspartate 4-semialdehyde + Pyruvate => 2,3-Dihydrodipicolinate + H+ + 2 H2O in the cytosol. Dihydrodipicolinate synthase, encoded by dapA [b2478].
- 2,3-Dihydrodipicolinate + H+ + NADPH => NADP+ + 2,3,4,5-Tetrahydrodipicolinate in the cytosol. Dihydrodipicolinate reductase (NADPH) (EC 1.3.1.26), encoded by dapB [b0031].
- H2O + Succinyl-CoA + 2,3,4,5-Tetrahydrodipicolinate => CoA + N-Succinyl-2-L-amino-6-oxoheptanedioate in the cytosol. Tetrahydrodipicolinate succinylase (EC 2.3.1.117), encoded by dapD [b0166].
- 2-Oxoglutarate + N-Succinyl-LL-2,6-diaminoheptanedioate <=> L-Glutamate + N-Succinyl-2-L-amino-6-oxoheptanedioate in the cytosol. Succinyldiaminopimelate transaminase (EC 2.6.1.17), encoded by argD [b3359].
- ATP + L-Homoserine => ADP + H+ + O-Phospho-L-homoserine in the cytosol. Homoserine kinase (EC 2.7.1.39), encoded by thrB [b0003].
- H2O + O-Phospho-L-homoserine => Phosphate + L-Threonine in the cytosol. Threonine synthase (EC 4.2.3.1), encoded by thrC [b0004].
- L-Threonine => Acetaldehyde + Glycine in the cytosol. Threonine aldolase, encoded by glyA [b2551] or ltaE [b0870].
- H2O + L-Threonine O-3-phosphate => Phosphate + L-Threonine in the periplasm. Phospho-L-threonine phosphatase (periplasmic) (EC 3.1.3), encoded by aphA [b4055].
- H2O + N-Succinyl-LL-2,6-diaminoheptanedioate => LL-2,6-Diaminoheptanedioate + Succinate in the cytosol. Succinyl-diaminopimelate desuccinylase (EC 3.5.1.18), encoded by dapE [b2472].
- LL-2,6-Diaminoheptanedioate <=> Meso-2,6-Diaminoheptanedioate in the cytosol. Diaminopimelate epimerase (EC 5.1.1.7), encoded by dapF [b3809].
- Meso-2,6-Diaminoheptanedioate + H+ => CO2 + L-Lysine in the cytosol. Diaminopimelate decarboxylase (EC 4.1.1.20), encoded by lysA [b2838].
- H+ + L-Lysine => 1,5-Diaminopentane + CO2 in the cytosol. Lysine decarboxylase (EC 4.1.1.18), encoded by ldcC [b0186] or cadA [b4131].
- L-Allo-threonine => Acetaldehyde + Glycine in the cytosol. L-allo-Threonine Aldolase, encoded by glyA [b2551] or ltaE [b0870].